Glycine, serine, alanine, and threonine metabolism in Cutibacterium acnes 266
Subsystem of AGORA2 Cutibacterium acnes 266, a genome-scale metabolic model of Cutibacterium acnes 266, version 2.01. It holds 17 reactions and 26 genes.

1. aspartate kinase, irreversible (ASPKi)
   L-aspartate + ATP => 4-Phospho-L-aspartate + ADP  (cytosol)
   Genes: 909952.3.2210.peg

2. aspartate-semialdehyde dehydrogenase (ASAD), EC 1.2.1.11
   L-Aspartate 4-semialdehyde + NADP+ + phosphate <=> 4-Phospho-L-aspartate + H+ + NADPH  (cytosol)
   Genes: 909952.3.339_2.peg

3. choline dehydrogenase (CHOLD), EC 1.1.1.-, 1.1.1.1
   Choline + NAD+ => betaine aldehyde + H+ + NADH  (cytosol)
   Genes: PAZ_RS05350 or PAZ_RS10095 or PAZ_RS02745 or WP_002515577.1 or PAZ_RS00125 or WP_002516672.1

4. homoserine dehydrogenase (NADH) (HSDx), EC 1.1.1.3
   L-homoserine + NAD+ <=> L-Aspartate 4-semialdehyde + H+ + NADH  (cytosol)
   Genes: 909952.3.1306.peg

5. homoserine dehydrogenase (NADPH) (HSDy), EC 1.1.1.3
   L-homoserine + NADP+ <=> L-Aspartate 4-semialdehyde + H+ + NADPH  (cytosol)
   Genes: 909952.3.1306.peg

6. homoserine kinase (HSK), EC 2.7.1.39
   ATP + L-homoserine => ADP + H+ + O-phosphonato-L-homoserine(2-)  (cytosol)
   Genes: 909952.3.1304_6.peg

7. Threonine Synthase (THRS), EC 4.2.3.1
   H2O + O-phosphonato-L-homoserine(2-) => phosphate + L-threonine  (cytosol)
   Genes: 909952.3.1305.peg

8. L-threonine dehydrogenase (THRD), EC 1.1.1.103
   NAD+ + L-threonine => L-2-amino-3-oxobutanoic acid + H+ + NADH  (cytosol)
   Genes: 909952.3.417.peg

9. glycine C-acetyltransferase (GLYAT), EC 2.3.1.29
   Acetyl-CoA + Glycine <=> L-2-amino-3-oxobutanoic acid + CoA  (cytosol)
   Genes: 909952.3.418_4.peg

10. O-carbamoyl-L-serine ammonia-lyase (decarboxylating; pyruvate-forming) (OCSERAL)
   H2O + H+ + O-Carbamoyl-L-serine <=> CO2 + 2 Ammonium + Pyruvate  (cytosol)
   Genes: WP_009640196.1

11. 3-Phospho-D-glycerateNAD+ 2-oxidoreductase (PGCDr), EC 1.1.1.95
   3-Phospho-D-glycerate + NAD+ <=> 3-phosphonatooxypyruvate(3-) + H+ + NADH  (cytosol)
   Genes: 909952.3.1321.peg or 909952.3.2323.peg

12. Phosphoserine Transaminase (PSERT), EC 2.6.1.52
   3-phosphonatooxypyruvate(3-) + L-glutamate => 2-Oxoglutarate + O-Phospho-L-serine  (cytosol)
   Genes: 909952.3.507_2.peg

13. Phosphoserine Phosphatase (L-Serine) (PSP_L), EC 3.1.3.3
   H2O + O-Phospho-L-serine => phosphate + L-serine  (cytosol)
   Genes: 909952.3.2117_4.peg

14. Glycine Hydroxymethyltransferase, Reversible (GHMT2r), EC 2.1.2.1
   L-serine + 5,6,7,8-Tetrahydrofolate <=> Glycine + H2O + 5,10-Methylenetetrahydrofolate  (cytosol)
   Genes: 909952.3.387.peg

15. glycine-cleavage complex (GCCa), EC 1.4.4.2
   Glycine + H+ + Lipoylprotein => S-Aminomethyldihydrolipoylprotein + CO2  (cytosol)
   Genes: PAZ_RS03775

16. glycine cleavage complex (GCCb), EC 2.1.2.10
   S-Aminomethyldihydrolipoylprotein + 5,6,7,8-Tetrahydrofolate => Dihydrolipolprotein + 5,10-Methylenetetrahydrofolate + Ammonium  (cytosol)
   Genes: (PAZ_RS03785 and (PAZ_RS03780 or PAZ_RS05400)) or (PAZ_RS08670 or WP_002515979.1)

17. glycine-cleavage complex (GCCc), EC 1.8.1.4
   Dihydrolipolprotein + NAD+ => H+ + Lipoylprotein + NADH  (cytosol)
   Genes: PAZ_RS08535 or (PAZ_RS03775 and (PAZ_RS03780 or PAZ_RS05400)) or (unknown gene and (PAZ_RS03780 or PAZ_RS05400) and unknown gene)